# Fatty acid biosynthesis - Dysgonomonas sp. HDW5B
KEGG pathway dyh00061
Organism: Dysgonomonas sp. HDW5B (Prokaryotes > Bacteria > Bacteroidota > Dysgonomonas)
Projected from a reference pathway through KEGG orthologs, so not all of it need apply to this organism.
Only part of this genome's gene assignments is listed here.
Class: Metabolism > Lipid metabolism

Fatty acid biosynthesis, elongation (module M00083, complete in this genome):
Step 1: Acetyl-[acyl-carrier protein] + Malonyl-[acyl-carrier protein] => Acetoacetyl-[acp]. Acetyl-[acyl-carrier protein] + Malonyl-[acyl-carrier protein] <=> Acetoacetyl-[acp] + CO2 + Acyl-carrier protein (R04355, EC 2.3.1.179). Catalysed by 3-oxoacyl-[acyl-carrier-protein] synthase II: fabF (G7051_09075).
Step 2: Acetoacetyl-[acp] <=> (3R)-3-Hydroxybutanoyl-[acyl-carrier protein]. (3R)-3-Hydroxybutanoyl-[acyl-carrier protein] + NADP+ <=> Acetoacetyl-[acp] + NADPH + H+ (R04533, EC 1.1.1.100). Catalysed by 3-oxoacyl-[acyl-carrier protein] reductase: fabG (G7051_17100).
Step 3: (3R)-3-Hydroxybutanoyl-[acyl-carrier protein] <=> But-2-enoyl-[acyl-carrier protein]. (3R)-3-Hydroxybutanoyl-[acyl-carrier protein] <=> But-2-enoyl-[acyl-carrier protein] + H2O (R04428, EC 4.2.1.59). Catalysed by UDP-3-O-[3-hydroxymyristoyl] N-acetylglucosamine deacetylase / 3-hydroxyacyl-[acyl-carrier-protein] dehydratase: G7051_09320.
Step 4: But-2-enoyl-[acyl-carrier protein] <=> Butyryl-[acp]. Butyryl-[acp] + NAD+ <=> But-2-enoyl-[acyl-carrier protein] + NADH + H+ (R04429, EC 1.3.1.9). Catalysed by enoyl-[acyl-carrier protein] reductase I: G7051_05115; enoyl-[acyl-carrier protein] reductase II: G7051_08110. Alternatively: Butyryl-[acp] + NADP+ <=> But-2-enoyl-[acyl-carrier protein] + NADPH + H+ (R04430, EC 1.3.1.10). Catalysed by enoyl-[acyl-carrier protein] reductase I: G7051_05115.
Step 5: Butyryl-[acp] + Malonyl-[acyl-carrier protein] => 3-Oxohexanoyl-[acp]. Butyryl-[acp] + Malonyl-[acyl-carrier protein] <=> 3-Oxohexanoyl-[acp] + CO2 + Acyl-carrier protein (R04952, EC 2.3.1.179). Catalysed by 3-oxoacyl-[acyl-carrier-protein] synthase II: fabF.
Step 6: 3-Oxohexanoyl-[acp] <=> (3R)-3-Hydroxyhexanoyl-[acyl-carrier protein]. (3R)-3-Hydroxyhexanoyl-[acyl-carrier protein] + NADP+ <=> 3-Oxohexanoyl-[acp] + NADPH + H+ (R04953, EC 1.1.1.100). Catalysed by 3-oxoacyl-[acyl-carrier protein] reductase: fabG.
Step 7: (3R)-3-Hydroxyhexanoyl-[acyl-carrier protein] <=> trans-Hex-2-enoyl-[acp]. (3R)-3-Hydroxyhexanoyl-[acyl-carrier protein] <=> trans-Hex-2-enoyl-[acp] + H2O (R04954, EC 4.2.1.59). Catalysed by UDP-3-O-[3-hydroxymyristoyl] N-acetylglucosamine deacetylase / 3-hydroxyacyl-[acyl-carrier-protein] dehydratase: G7051_09320.
Step 8: trans-Hex-2-enoyl-[acp] <=> Hexanoyl-[acp]. Hexanoyl-[acp] + NAD+ <=> trans-Hex-2-enoyl-[acp] + NADH + H+ (R04955, EC 1.3.1.9). Catalysed by enoyl-[acyl-carrier protein] reductase I: G7051_05115; enoyl-[acyl-carrier protein] reductase II: G7051_08110. Alternatively: Hexanoyl-[acp] + NADP+ <=> trans-Hex-2-enoyl-[acp] + NADPH + H+ (R04956, EC 1.3.1.10). Catalysed by enoyl-[acyl-carrier protein] reductase I: G7051_05115.
Step 9: Hexanoyl-[acp] + Malonyl-[acyl-carrier protein] => 3-Oxooctanoyl-[acp]. Hexanoyl-[acp] + Malonyl-[acyl-carrier protein] <=> 3-Oxooctanoyl-[acp] + CO2 + Acyl-carrier protein (R04957, EC 2.3.1.179). Catalysed by 3-oxoacyl-[acyl-carrier-protein] synthase II: fabF.
Step 10: 3-Oxooctanoyl-[acp] <=> (3R)-3-Hydroxyoctanoyl-[acyl-carrier protein]. (3R)-3-Hydroxyoctanoyl-[acyl-carrier protein] + NADP+ <=> 3-Oxooctanoyl-[acp] + NADPH + H+ (R04536, EC 1.1.1.100). Catalysed by 3-oxoacyl-[acyl-carrier protein] reductase: fabG.
Step 11: (3R)-3-Hydroxyoctanoyl-[acyl-carrier protein] <=> trans-Oct-2-enoyl-[acp]. (3R)-3-Hydroxyoctanoyl-[acyl-carrier protein] <=> trans-Oct-2-enoyl-[acp] + H2O (R04537, EC 4.2.1.59). Catalysed by UDP-3-O-[3-hydroxymyristoyl] N-acetylglucosamine deacetylase / 3-hydroxyacyl-[acyl-carrier-protein] dehydratase: G7051_09320.
Step 12: trans-Oct-2-enoyl-[acp] <=> Octanoyl-[acp]. Octanoyl-[acp] + NAD+ <=> trans-Oct-2-enoyl-[acp] + NADH + H+ (R04958, EC 1.3.1.9). Catalysed by enoyl-[acyl-carrier protein] reductase I: G7051_05115; enoyl-[acyl-carrier protein] reductase II: G7051_08110. Alternatively: Octanoyl-[acp] + NADP+ <=> trans-Oct-2-enoyl-[acp] + NADPH + H+ (R04959, EC 1.3.1.10). Catalysed by enoyl-[acyl-carrier protein] reductase I: G7051_05115.
Step 13: Octanoyl-[acp] + Malonyl-[acyl-carrier protein] => 3-Oxodecanoyl-[acp]. Octanoyl-[acp] + Malonyl-[acyl-carrier protein] <=> 3-Oxodecanoyl-[acp] + CO2 + Acyl-carrier protein (R04960, EC 2.3.1.179). Catalysed by 3-oxoacyl-[acyl-carrier-protein] synthase II: fabF.
Step 14: 3-Oxodecanoyl-[acp] <=> (3R)-3-Hydroxydecanoyl-[acyl-carrier protein]. (3R)-3-Hydroxydecanoyl-[acyl-carrier protein] + NADP+ <=> 3-Oxodecanoyl-[acp] + NADPH (R04534, EC 1.1.1.100). Catalysed by 3-oxoacyl-[acyl-carrier protein] reductase: fabG.
Step 15: (3R)-3-Hydroxydecanoyl-[acyl-carrier protein] <=> trans-Dec-2-enoyl-[acp]. (3R)-3-Hydroxydecanoyl-[acyl-carrier protein] <=> trans-Dec-2-enoyl-[acp] + H2O (R04535, EC 4.2.1.59). Catalysed by UDP-3-O-[3-hydroxymyristoyl] N-acetylglucosamine deacetylase / 3-hydroxyacyl-[acyl-carrier-protein] dehydratase: G7051_09320.
Step 16: trans-Dec-2-enoyl-[acp] <=> Decanoyl-[acp]. Decanoyl-[acp] + NAD+ <=> trans-Dec-2-enoyl-[acp] + NADH + H+ (R04961, EC 1.3.1.9). Catalysed by enoyl-[acyl-carrier protein] reductase I: G7051_05115; enoyl-[acyl-carrier protein] reductase II: G7051_08110. Alternatively: Decanoyl-[acp] + NADP+ <=> trans-Dec-2-enoyl-[acp] + NADPH + H+ (R04962, EC 1.3.1.10). Catalysed by enoyl-[acyl-carrier protein] reductase I: G7051_05115.
Step 17: Decanoyl-[acp] + Malonyl-[acyl-carrier protein] => 3-Oxododecanoyl-[acp]. Decanoyl-[acp] + Malonyl-[acyl-carrier protein] <=> 3-Oxododecanoyl-[acp] + CO2 + Acyl-carrier protein (R04963, EC 2.3.1.179). Catalysed by 3-oxoacyl-[acyl-carrier-protein] synthase II: fabF.
Step 18: 3-Oxododecanoyl-[acp] <=> (3R)-3-Hydroxydodecanoyl-[acyl-carrier protein]. (3R)-3-Hydroxydodecanoyl-[acyl-carrier protein] + NADP+ <=> 3-Oxododecanoyl-[acp] + NADPH + H+ (R04964, EC 1.1.1.100). Catalysed by 3-oxoacyl-[acyl-carrier protein] reductase: fabG.
Step 19: (3R)-3-Hydroxydodecanoyl-[acyl-carrier protein] <=> trans-Dodec-2-enoyl-[acp]. (3R)-3-Hydroxydodecanoyl-[acyl-carrier protein] <=> trans-Dodec-2-enoyl-[acp] + H2O (R04965, EC 4.2.1.59). Catalysed by UDP-3-O-[3-hydroxymyristoyl] N-acetylglucosamine deacetylase / 3-hydroxyacyl-[acyl-carrier-protein] dehydratase: G7051_09320.
Step 20: trans-Dodec-2-enoyl-[acp] <=> Dodecanoyl-[acyl-carrier protein]. Dodecanoyl-[acyl-carrier protein] + NAD+ <=> trans-Dodec-2-enoyl-[acp] + NADH + H+ (R04724, EC 1.3.1.9). Catalysed by enoyl-[acyl-carrier protein] reductase I: G7051_05115; enoyl-[acyl-carrier protein] reductase II: G7051_08110. Alternatively: Dodecanoyl-[acyl-carrier protein] + NADP+ <=> trans-Dodec-2-enoyl-[acp] + NADPH + H+ (R04725, EC 1.3.1.10). Catalysed by enoyl-[acyl-carrier protein] reductase I: G7051_05115.
Step 21: Dodecanoyl-[acyl-carrier protein] + Malonyl-[acyl-carrier protein] => 3-Oxotetradecanoyl-[acp]. Dodecanoyl-[acyl-carrier protein] + Malonyl-[acyl-carrier protein] <=> 3-Oxotetradecanoyl-[acp] + CO2 + Acyl-carrier protein (R04726, EC 2.3.1.179). Catalysed by 3-oxoacyl-[acyl-carrier-protein] synthase II: fabF.
Step 22: 3-Oxotetradecanoyl-[acp] <=> (3R)-3-Hydroxytetradecanoyl-[acyl-carrier protein]. (3R)-3-Hydroxytetradecanoyl-[acyl-carrier protein] + NADP+ <=> 3-Oxotetradecanoyl-[acp] + NADPH + H+ (R04566, EC 1.1.1.100). Catalysed by 3-oxoacyl-[acyl-carrier protein] reductase: fabG.
Step 23: (3R)-3-Hydroxytetradecanoyl-[acyl-carrier protein] <=> trans-Tetradec-2-enoyl-[acp]. (3R)-3-Hydroxytetradecanoyl-[acyl-carrier protein] <=> trans-Tetradec-2-enoyl-[acp] + H2O (R04568, EC 4.2.1.59). Catalysed by UDP-3-O-[3-hydroxymyristoyl] N-acetylglucosamine deacetylase / 3-hydroxyacyl-[acyl-carrier-protein] dehydratase: G7051_09320.
Step 24: trans-Tetradec-2-enoyl-[acp] <=> Tetradecanoyl-[acp]. Tetradecanoyl-[acp] + NAD+ <=> trans-Tetradec-2-enoyl-[acp] + NADH + H+ (R04966, EC 1.3.1.9). Catalysed by enoyl-[acyl-carrier protein] reductase I: G7051_05115; enoyl-[acyl-carrier protein] reductase II: G7051_08110. Alternatively: Tetradecanoyl-[acp] + NADP+ <=> trans-Tetradec-2-enoyl-[acp] + NADPH + H+ (R04967, EC 1.3.1.10). Catalysed by enoyl-[acyl-carrier protein] reductase I: G7051_05115.
Step 25: Tetradecanoyl-[acp] + Malonyl-[acyl-carrier protein] => 3-Oxohexadecanoyl-[acp]. Tetradecanoyl-[acp] + Malonyl-[acyl-carrier protein] <=> 3-Oxohexadecanoyl-[acp] + CO2 + Acyl-carrier protein (R04968, EC 2.3.1.179). Catalysed by 3-oxoacyl-[acyl-carrier-protein] synthase II: fabF.
Step 26: 3-Oxohexadecanoyl-[acp] <=> (3R)-3-Hydroxypalmitoyl-[acyl-carrier protein]. (3R)-3-Hydroxypalmitoyl-[acyl-carrier protein] + NADP+ <=> 3-Oxohexadecanoyl-[acp] + NADPH + H+ (R04543, EC 1.1.1.100). Catalysed by 3-oxoacyl-[acyl-carrier protein] reductase: fabG.
Step 27: (3R)-3-Hydroxypalmitoyl-[acyl-carrier protein] <=> trans-Hexadec-2-enoyl-[acp]. (3R)-3-Hydroxypalmitoyl-[acyl-carrier protein] <=> trans-Hexadec-2-enoyl-[acp] + H2O (R04544, EC 4.2.1.59). Catalysed by UDP-3-O-[3-hydroxymyristoyl] N-acetylglucosamine deacetylase / 3-hydroxyacyl-[acyl-carrier-protein] dehydratase: G7051_09320.
Step 28: trans-Hexadec-2-enoyl-[acp] <=> Hexadecanoyl-[acp]. Hexadecanoyl-[acp] + NAD+ <=> trans-Hexadec-2-enoyl-[acp] + NADH + H+ (R04969, EC 1.3.1.9). Catalysed by enoyl-[acyl-carrier protein] reductase I: G7051_05115; enoyl-[acyl-carrier protein] reductase II: G7051_08110. Alternatively: Hexadecanoyl-[acp] + NADP+ <=> trans-Hexadec-2-enoyl-[acp] + NADPH + H+ (R04970, EC 1.3.1.10). Catalysed by enoyl-[acyl-carrier protein] reductase I: G7051_05115.

Fatty acid biosynthesis, initiation (module M00082, partly present):
Step 1: Acetyl-CoA <=> Malonyl-CoA. ATP + Acetyl-CoA + HCO3- <=> ADP + Orthophosphate + Malonyl-CoA (R00742, EC 6.4.1.2). Catalysed by acetyl-CoA carboxylase, biotin carboxylase subunit: G7051_03850.
Step 2: Malonyl-CoA => Malonyl-[acyl-carrier protein]. Malonyl-CoA + Acyl-carrier protein <=> CoA + Malonyl-[acyl-carrier protein] (R01626, EC 2.3.1.39). Catalysed by [acyl-carrier-protein] S-malonyltransferase: fabD (G7051_11460).
Step 3: From the substrate of step 1: Acetyl-CoA => Acetyl-[acyl-carrier protein]. Reaction R01624.
Step 4: Acetyl-[acyl-carrier protein] + Malonyl-[acyl-carrier protein] => Acetoacetyl-[acp]. Reaction R04355 (fabF), as in step 1 of module M00083.
Alternative to steps 3-4: Acetyl-CoA + Malonyl-[acyl-carrier protein] => Acetoacetyl-[acp]. Acetyl-CoA + Malonyl-[acyl-carrier protein] <=> Acetoacetyl-[acp] + CoA + CO2 (R10707, EC 2.3.1.180). Catalysed by 3-oxoacyl-[acyl-carrier-protein] synthase III: G7051_01365, G7051_11310.

Further reactions:
Hexadecanoic acid => Palmitoyl-CoA. ATP + Hexadecanoic acid + CoA <=> AMP + Palmitoyl-CoA + Diphosphate (R01280, EC 6.2.1.3). Catalysed by long-chain-fatty-acid---CoA ligase: G7051_03315, G7051_04095, G7051_17210.
Acyl-[acyl-carrier protein] + Malonyl-[acyl-carrier protein] => 3-Oxoacyl-[acyl-carrier protein]. Acyl-[acyl-carrier protein] + Malonyl-[acyl-carrier protein] <=> 3-Oxoacyl-[acyl-carrier protein] + CO2 + Acyl-carrier protein (R02768, EC 2.3.1.179). Catalysed by 3-oxoacyl-[acyl-carrier-protein] synthase II: fabF.
3-Oxoacyl-[acyl-carrier protein] <=> (3R)-3-Hydroxyacyl-[acyl-carrier protein]. (3R)-3-Hydroxyacyl-[acyl-carrier protein] + NADP+ <=> 3-Oxoacyl-[acyl-carrier protein] + NADPH + H+ (R02767, EC 1.1.1.100). Catalysed by 3-oxoacyl-[acyl-carrier protein] reductase: fabG.
(3R)-3-Hydroxyacyl-[acyl-carrier protein] <=> trans-2,3-Dehydroacyl-[acyl-carrier protein]. (3R)-3-Hydroxyacyl-[acyl-carrier protein] <=> trans-2,3-Dehydroacyl-[acyl-carrier protein] + H2O (R10208, EC 4.2.1.59). Catalysed by UDP-3-O-[3-hydroxymyristoyl] N-acetylglucosamine deacetylase / 3-hydroxyacyl-[acyl-carrier-protein] dehydratase: G7051_09320.
trans-2,3-Dehydroacyl-[acyl-carrier protein] <=> Acyl-[acyl-carrier protein]. Acyl-[acyl-carrier protein] + NAD+ <=> trans-2,3-Dehydroacyl-[acyl-carrier protein] + NADH + H+ (R01403, EC 1.3.1.9). Catalysed by enoyl-[acyl-carrier protein] reductase I: G7051_05115; enoyl-[acyl-carrier protein] reductase II: G7051_08110.
trans-2,3-Dehydroacyl-[acyl-carrier protein] <=> Acyl-[acyl-carrier protein]. Acyl-[acyl-carrier protein] + NADP+ <=> trans-2,3-Dehydroacyl-[acyl-carrier protein] + NADPH + H+ (R01404, EC 1.3.1.10). Catalysed by enoyl-[acyl-carrier protein] reductase I: G7051_05115.
Hexadecanoyl-[acp] + Malonyl-[acyl-carrier protein] => 3-Oxostearoyl-[acp]. Hexadecanoyl-[acp] + Malonyl-[acyl-carrier protein] <=> 3-Oxostearoyl-[acp] + Acyl-carrier protein + CO2 (R07762, EC 2.3.1.179). Catalysed by 3-oxoacyl-[acyl-carrier-protein] synthase II: fabF.
3-Oxostearoyl-[acp] <=> (3R)-3-Hydroxyoctadecanoyl-[acyl-carrier protein]. 3-Oxostearoyl-[acp] + NADPH + H+ <=> (3R)-3-Hydroxyoctadecanoyl-[acyl-carrier protein] + NADP+ (R07763, EC 1.1.1.100). Catalysed by 3-oxoacyl-[acyl-carrier protein] reductase: fabG.
(2E)-Octadecenoyl-[acp] <=> Octadecanoyl-[acyl-carrier protein]. (2E)-Octadecenoyl-[acp] + NADH + H+ <=> Octadecanoyl-[acyl-carrier protein] + NAD+ (R07765, EC 1.3.1.9). Catalysed by enoyl-[acyl-carrier protein] reductase I: G7051_05115; enoyl-[acyl-carrier protein] reductase II: G7051_08110.
Octadecanoyl-[acyl-carrier protein] => Oleoyl-[acyl-carrier protein]. Octadecanoyl-[acyl-carrier protein] + 2 Reduced ferredoxin + Oxygen + 2 H+ <=> Oleoyl-[acyl-carrier protein] + 2 Oxidized ferredoxin + 2 H2O (R03370, EC 1.14.19.2). Catalysed by acyl-[acyl-carrier protein] desaturase: G7051_00900.
Hexadecanoyl-[acp] => Hexadecenoyl-[acyl-carrier protein]. Hexadecanoyl-[acp] + 2 Reduced ferredoxin + Oxygen + 2 H+ <=> Hexadecenoyl-[acyl-carrier protein] + 2 Oxidized ferredoxin + 2 H2O (R08161, EC 1.14.19.2). Catalysed by acyl-[acyl-carrier protein] desaturase: G7051_00900.
Long-chain fatty acid => Long-chain acyl-CoA. ATP + Long-chain fatty acid + CoA <=> AMP + Diphosphate + Long-chain acyl-CoA (R00390, EC 6.2.1.3). Catalysed by long-chain-fatty-acid---CoA ligase: G7051_03315, G7051_04095, G7051_17210.

Modules complete in this genome:
beta-Oxidation, acyl-CoA synthesis (M00086)
Fatty acid biosynthesis, elongation (M00083)
